# Metabolic pathways - Kangiella geojedonensis (part 5 of 6)
KEGG pathway kge01100
Organism: Kangiella geojedonensis (Prokaryotes > Bacteria > other Gammaproteobacteria > Kangiella)
Derived from the reference map by orthology, which does not show that the pathway is active here.

Further reactions:
gamma-L-Glutamylputrescine <=> gamma-Glutamyl-gamma-aminobutyraldehyde. gamma-L-Glutamylputrescine + H2O + Oxygen <=> gamma-Glutamyl-gamma-aminobutyraldehyde + Ammonia + Hydrogen peroxide (R07415, EC 1.4.3.-). Catalysed by gamma-glutamylputrescine oxidase: TQ33_0835.
(S)-1-Pyrroline-5-carboxylate <=> L-Proline. L-Proline + NADP+ <=> (S)-1-Pyrroline-5-carboxylate + NADPH + H+ (R01251, EC 1.5.1.2). Catalysed by pyrroline-5-carboxylate reductase: TQ33_2136.
sn-Glycerol 3-phosphate <=> 1-Acyl-sn-glycerol 3-phosphate. sn-Glycerol 3-phosphate + Acyl-CoA <=> 1-Acyl-sn-glycerol 3-phosphate + CoA (R00851, EC 2.3.1.15). Catalysed by glycerol-3-phosphate O-acyltransferase: TQ33_0052.
1-Acyl-sn-glycerol 3-phosphate <=> Phosphatidate. Phosphatidate + CoA <=> 1-Acyl-sn-glycerol 3-phosphate + Acyl-CoA (R02241, EC 2.3.1.51). Catalysed by 1-acyl-sn-glycerol-3-phosphate acyltransferase: TQ33_0781, TQ33_1227.
(S)-1-Pyrroline-5-carboxylate <=> L-Proline. L-Proline + NAD+ <=> (S)-1-Pyrroline-5-carboxylate + NADH + H+ (R01248, EC 1.5.1.2). Catalysed by pyrroline-5-carboxylate reductase: TQ33_2136.
3-(Methylthio)propanoyl-CoA <=> 3-(Methylthio)acryloyl-CoA. 3-(Methylthio)propanoyl-CoA + Acceptor <=> 3-(Methylthio)acryloyl-CoA + Reduced acceptor (R11130, EC 1.3.99.41). Catalysed by 3-(methylsulfanyl)propanoyl-CoA dehydrogenase: TQ33_1134.
Succinate semialdehyde <=> Succinate. Succinate semialdehyde + NAD+ + H2O <=> Succinate + NADH + H+ (R00713, EC 1.2.1.16). Catalysed by succinate-semialdehyde dehydrogenase / glutarate-semialdehyde dehydrogenase: TQ33_1098.
Succinate semialdehyde <=> Succinate. Succinate semialdehyde + NADP+ + H2O <=> Succinate + NADPH + H+ (R00714, EC 1.2.1.16, 1.2.1.79). Catalysed by succinate-semialdehyde dehydrogenase / glutarate-semialdehyde dehydrogenase: TQ33_1098.
L-Arogenate <=> L-Phenylalanine. L-Arogenate <=> L-Phenylalanine + H2O + CO2 (R00691, EC 4.2.1.51). Catalysed by chorismate mutase / prephenate dehydratase: TQ33_1187.
D-Glucose 1-phosphate <=> D-Glucose 6-phosphate (R08639, EC 5.4.2.2). Catalysed by phosphomannomutase / phosphoglucomutase: TQ33_0374.
Hexadecanoic acid <=> Palmitoyl-CoA. ATP + Hexadecanoic acid + CoA <=> AMP + Palmitoyl-CoA + Diphosphate (R01280, EC 6.2.1.3). Catalysed by long-chain-fatty-acid---CoA ligase: TQ33_1126, TQ33_1143.
Ubiquinone + NADH + H+ => Ubiquinol + NAD+. Ubiquinone + NADH + H+ + 4 H+ <=> Ubiquinol + NAD+ + 4 H+ (R11945, EC 7.1.1.2). Catalysed by NADH-quinone oxidoreductase subunit A: TQ33_2071; NADH-quinone oxidoreductase subunit B: TQ33_2070; NADH-quinone oxidoreductase subunit C: TQ33_2069; NADH-quinone oxidoreductase subunit D: TQ33_2068; NADH-quinone oxidoreductase subunit E: TQ33_2067; NADH-quinone oxidoreductase subunit F: TQ33_2066; NADH-quinone oxidoreductase subunit G: TQ33_2065; NADH-quinone oxidoreductase subunit H: TQ33_2064; NADH-quinone oxidoreductase subunit I: TQ33_2063; NADH-quinone oxidoreductase subunit J: TQ33_2062; NADH-quinone oxidoreductase subunit K: TQ33_2061; NADH-quinone oxidoreductase subunit L: TQ33_2060; NADH-quinone oxidoreductase subunit M: TQ33_2059; NADH-quinone oxidoreductase subunit N: TQ33_2058.
D-Ribose 5-phosphate <=> 5-Phospho-alpha-D-ribose 1-diphosphate. ATP + D-Ribose 5-phosphate <=> AMP + 5-Phospho-alpha-D-ribose 1-diphosphate (R01049, EC 2.7.6.1). Catalysed by ribose-phosphate pyrophosphokinase: TQ33_1761.
2-Oxoadipate <=> Glutaryl-CoA. 2-Oxoadipate + CoA + NAD+ <=> Glutaryl-CoA + CO2 + NADH + H+ (R01933, EC 1.2.1.-). Catalysed by dihydrolipoyl dehydrogenase: TQ33_1675; 2-oxoglutarate dehydrogenase E2 component (dihydrolipoamide succinyltransferase): TQ33_0909.
Malonyl-[acyl-carrier protein] + Hexadecanoyl-[acp] <=> 3-Oxostearoyl-[acp]. Hexadecanoyl-[acp] + Malonyl-[acyl-carrier protein] <=> 3-Oxostearoyl-[acp] + Acyl-carrier protein + CO2 (R07762, EC 2.3.1.179, 2.3.1.41). Catalysed by 3-oxoacyl-[acyl-carrier-protein] synthase I: TQ33_1644, TQ33_2226; 3-oxoacyl-[acyl-carrier-protein] synthase II: TQ33_1050, TQ33_2229.
3-Oxostearoyl-[acp] <=> (3R)-3-Hydroxyoctadecanoyl-[acyl-carrier protein]. 3-Oxostearoyl-[acp] + NADPH + H+ <=> (3R)-3-Hydroxyoctadecanoyl-[acyl-carrier protein] + NADP+ (R07763, EC 1.1.1.100). Catalysed by 3-oxoacyl-[acyl-carrier protein] reductase: TQ33_1048, TQ33_1982, TQ33_2228.
(3R)-3-Hydroxyoctadecanoyl-[acyl-carrier protein] <=> (2E)-Octadecenoyl-[acp]. (3R)-3-Hydroxyoctadecanoyl-[acyl-carrier protein] <=> (2E)-Octadecenoyl-[acp] + H2O (R07764, EC 2.3.1.-, 4.2.1.-). Catalysed by 3-hydroxyacyl-[acyl-carrier-protein] dehydratase: TQ33_1581.
Retinol <=> Retinal. Retinol + NAD+ <=> Retinal + NADH + H+ (R02124, EC 1.1.1.1). Catalysed by S-(hydroxymethyl)glutathione dehydrogenase / alcohol dehydrogenase: TQ33_0996.
CoA <=> Acyl-carrier protein. CoA + Apo-[acyl-carrier protein] <=> Adenosine 3',5'-bisphosphate + Acyl-carrier protein (R01625, EC 2.7.8.7). Catalysed by holo-[acyl-carrier protein] synthase: TQ33_1622.
Pantetheine 4'-phosphate <=> Dephospho-CoA. Dephospho-CoA + H2O <=> Pantetheine 4'-phosphate + AMP (R03036, EC 3.6.1.9). Catalysed by nucleoside triphosphate diphosphatase: TQ33_1475.
Acetoacetyl-CoA <=> Acetoacetate. Succinyl-CoA + Acetoacetate <=> Succinate + Acetoacetyl-CoA (R00410, EC 2.8.3.5). Catalysed by 3-oxoacid CoA-transferase subunit A: TQ33_1254.
(S)-3-Hydroxybutanoyl-CoA <=> (R)-3-Hydroxybutanoyl-CoA (R03276, EC 5.1.2.3). Catalysed by 3-hydroxyacyl-CoA dehydrogenase / enoyl-CoA hydratase / 3-hydroxybutyryl-CoA epimerase: TQ33_0560; 3-hydroxyacyl-CoA dehydrogenase / enoyl-CoA hydratase / 3-hydroxybutyryl-CoA epimerase / enoyl-CoA isomerase: TQ33_0012.
Crotonoyl-CoA <=> Butanoyl-CoA. Butanoyl-CoA + NAD+ <=> Crotonoyl-CoA + NADH + H+ (R01171, EC 1.3.1.44). Catalysed by enoyl-[acyl-carrier protein] reductase / trans-2-enoyl-CoA reductase (NAD+): TQ33_1781.
Propanoyl-CoA <=> 2-Methylacetoacetyl-CoA. Propanoyl-CoA + Acetyl-CoA <=> CoA + 2-Methylacetoacetyl-CoA (R00927, EC 2.3.1.16). Catalysed by acetyl-CoA acyltransferase: TQ33_0013, TQ33_0559.
Propanoyl-CoA <=> Enzyme N6-(S-propyldihydrolipoyl)lysine. Propanoyl-CoA + Enzyme N6-(dihydrolipoyl)lysine <=> CoA + Enzyme N6-(S-propyldihydrolipoyl)lysine (R10998, EC 2.3.1.168). Catalysed by 2-oxoisovalerate dehydrogenase E2 component (dihydrolipoyl transacylase): TQ33_0954.
L-Glutamate <=> L-Glutamine. L-Glutamine + H2O <=> L-Glutamate + Ammonia (R00256, EC 3.5.1.2, 6.3.5.5). Catalysed by glutaminase: TQ33_1708; carbamoyl-phosphate synthase large subunit: TQ33_0197; carbamoyl-phosphate synthase small subunit: TQ33_0196.
L-Glutamate <=> D-Glutamate (R00260, EC 5.1.1.3). Catalysed by glutamate racemase: TQ33_0095.
L-Glutamate <=> (S)-1-Pyrroline-5-carboxylate. (S)-1-Pyrroline-5-carboxylate + NAD+ + 2 H2O <=> L-Glutamate + NADH + H+ (R00707, EC 1.2.1.88). Catalysed by RHH-type transcriptional regulator, proline utilization regulon repressor / proline dehydrogenase / delta 1-pyrroline-5-carboxylate dehydrogenase: TQ33_0418.
2-Oxoglutarate <=> L-Glutamate. L-Glutamate + NAD+ + H2O <=> 2-Oxoglutarate + Ammonia + NADH + H+ (R00243, EC 1.4.1.2). Catalysed by glutamate dehydrogenase: TQ33_0550.
(4R)-4-Hydroxy-2-oxoglutarate <=> L-erythro-4-Hydroxyglutamate. L-erythro-4-Hydroxyglutamate + 2-Oxoglutarate <=> (4R)-4-Hydroxy-2-oxoglutarate + L-Glutamate (R05052, EC 2.6.1.1). Catalysed by aspartate aminotransferase: TQ33_1413.
L-erythro-4-Hydroxyglutamate <=> L-1-Pyrroline-3-hydroxy-5-carboxylate. L-1-Pyrroline-3-hydroxy-5-carboxylate + NAD+ + 2 H2O <=> L-erythro-4-Hydroxyglutamate + NADH + H+ (R04444, EC 1.2.1.88). Catalysed by RHH-type transcriptional regulator, proline utilization regulon repressor / proline dehydrogenase / delta 1-pyrroline-5-carboxylate dehydrogenase: TQ33_0418.
L-erythro-4-Hydroxyglutamate <=> L-1-Pyrroline-3-hydroxy-5-carboxylate. L-1-Pyrroline-3-hydroxy-5-carboxylate + NADP+ + 2 H2O <=> L-erythro-4-Hydroxyglutamate + NADPH + H+ (R04445, EC 1.2.1.88). Catalysed by RHH-type transcriptional regulator, proline utilization regulon repressor / proline dehydrogenase / delta 1-pyrroline-5-carboxylate dehydrogenase: TQ33_0418.
L-erythro-4-Hydroxyglutamate <=> L-4-Hydroxyglutamate semialdehyde. L-erythro-4-Hydroxyglutamate + NADH + H+ <=> L-4-Hydroxyglutamate semialdehyde + NAD+ + H2O (R05051, EC 1.2.1.88). Catalysed by RHH-type transcriptional regulator, proline utilization regulon repressor / proline dehydrogenase / delta 1-pyrroline-5-carboxylate dehydrogenase: TQ33_0418.
(4R)-4-Hydroxy-2-oxoglutarate <=> L-erythro-4-Hydroxyglutamate. D-Aspartate + (4R)-4-Hydroxy-2-oxoglutarate <=> Oxaloacetate + L-erythro-4-Hydroxyglutamate (R05053, EC 2.6.1.21). Catalysed by D-alanine transaminase: TQ33_2025.
Glycine <=> L-2-Amino-3-oxobutanoic acid. Acetyl-CoA + Glycine <=> CoA + L-2-Amino-3-oxobutanoic acid (R00371, EC 2.3.1.29). Catalysed by glycine C-acetyltransferase: TQ33_0044.
Glycine <=> L-Threonine. L-Threonine <=> Glycine + Acetaldehyde (R00751, EC 4.1.2.48). Catalysed by threonine aldolase: TQ33_1206.
L-Threonine <=> L-2-Amino-3-oxobutanoic acid. L-Threonine + NAD+ <=> L-2-Amino-3-oxobutanoic acid + NADH + H+ (R01465, EC 1.1.1.103). Catalysed by threonine 3-dehydrogenase: TQ33_0045.
L-Aspartate <=> N-Acetyl-L-aspartate. N-Acetyl-L-aspartate + H2O <=> Acetate + L-Aspartate (R00488, EC 3.5.1.15). Catalysed by aspartoacylase: TQ33_2151.
Acetate <=> Acetyl adenylate. ATP + Acetate <=> Diphosphate + Acetyl adenylate (R00316, EC 6.2.1.1). Catalysed by acetyl-CoA synthetase: TQ33_0881, TQ33_2011.
Acetyl adenylate <=> Acetyl-CoA. Acetyl adenylate + CoA <=> AMP + Acetyl-CoA (R00236, EC 6.2.1.1). Catalysed by acetyl-CoA synthetase: TQ33_0881, TQ33_2011.
Pyruvate <=> Acetyl-CoA. Pyruvate + CoA + NAD+ <=> Acetyl-CoA + CO2 + NADH + H+ (R00209, EC 1.2.1.104). Catalysed by pyruvate dehydrogenase E1 component: TQ33_1677; dihydrolipoyl dehydrogenase: TQ33_1675; pyruvate dehydrogenase E2 component (dihydrolipoyllysine-residue acetyltransferase): TQ33_1676.
Pyruvate <=> L-Cysteine. L-Cysteine + H2O <=> Hydrogen sulfide + Pyruvate + Ammonia (R00782, EC 4.4.1.1). Catalysed by cystathionine gamma-lyase: TQ33_0690.
L-Cystine <=> Thiocysteine. L-Cystine + H2O <=> Pyruvate + Ammonia + Thiocysteine (R02408, EC 4.4.1.1). Catalysed by cystathionine gamma-lyase: TQ33_0690.
L-Cysteate <=> 3-Sulfopyruvate. L-Cysteate + 2-Oxoglutarate <=> 3-Sulfopyruvate + L-Glutamate (R02433, EC 2.6.1.1). Catalysed by aspartate aminotransferase: TQ33_1413.
Pyruvate <=> D-Alanine. D-Alanine + 2-Oxoglutarate <=> Pyruvate + D-Glutamate (R01148, EC 2.6.1.21). Catalysed by D-alanine transaminase: TQ33_2025.
D-Alanine <=> D-Alanyl-D-alanine. ATP + 2 D-Alanine <=> ADP + Orthophosphate + D-Alanyl-D-alanine (R01150, EC 6.3.2.4). Catalysed by D-alanine-D-alanine ligase: TQ33_1696.
Pyruvate <=> D-Alanine. D-Amino acid + Pyruvate <=> 2-Oxo acid + D-Alanine (R01344, EC 2.6.1.21). Catalysed by D-alanine transaminase: TQ33_2025.
3-Sulfinylpyruvate <=> 3-Sulfino-L-alanine. 3-Sulfino-L-alanine + 2-Oxoglutarate <=> 3-Sulfinylpyruvate + L-Glutamate (R02619, EC 2.6.1.1). Catalysed by aspartate aminotransferase: TQ33_1413.
L-Cysteine + [Enzyme]-cysteine <=> [Enzyme]-S-sulfanylcysteine. [Enzyme]-cysteine + L-Cysteine <=> [Enzyme]-S-sulfanylcysteine + L-Alanine (R07460, EC 2.8.1.7). Catalysed by cysteine desulfurase: TQ33_0941.
Mercaptopyruvate <=> L-Cysteine. L-Cysteine + 2-Oxoglutarate <=> Mercaptopyruvate + Glutamate (R00896, EC 2.6.1.1). Catalysed by aspartate aminotransferase: TQ33_1413.
Phosphoenolpyruvate <=> Pyruvate. Nucleoside triphosphate + Pyruvate <=> NDP + Phosphoenolpyruvate (R02320, EC 2.7.1.40). Catalysed by pyruvate kinase: TQ33_0884.
Oxaloacetate <=> L-Aspartate. L-Aspartate + H2O + Oxygen <=> Oxaloacetate + Ammonia + Hydrogen peroxide (R00357, EC 1.4.3.16). Catalysed by L-aspartate oxidase: TQ33_1634.
Glyoxylate <=> Glycolate. Glycolate + NAD+ <=> Glyoxylate + NADH + H+ (R00717, EC 1.1.1.29). Catalysed by glycerate dehydrogenase: TQ33_0084.
2-Oxoglutarate <=> Succinyl-CoA. 2-Oxoglutarate + CoA + NAD+ <=> Succinyl-CoA + CO2 + NADH + H+ (R08549, EC 1.2.1.105). Catalysed by 2-oxoglutarate dehydrogenase E1 component: TQ33_0908; dihydrolipoyl dehydrogenase: TQ33_1675; 2-oxoglutarate dehydrogenase E2 component (dihydrolipoamide succinyltransferase): TQ33_0909.
D-Glutamate <=> D-Glutamine. D-Glutamine + H2O <=> D-Glutamate + Ammonia (R01579, EC 3.5.1.2). Catalysed by glutaminase: TQ33_1708.
5'-Methylthioadenosine <=> 5'-S-Methyl-5'-thioinosine. 5'-Methylthioadenosine + H2O <=> 5'-S-Methyl-5'-thioinosine + Ammonia (R09660, EC 3.5.4.31). Catalysed by 5-methylthioadenosine/S-adenosylhomocysteine deaminase: TQ33_1433.
2-Methylpropanoyl-CoA <=> 2-Methylprop-2-enoyl-CoA. 2-Methylpropanoyl-CoA + Acceptor <=> 2-Methylprop-2-enoyl-CoA + Reduced acceptor (R02661, EC 1.3.8.1). Catalysed by butyryl-CoA dehydrogenase: TQ33_1249.
2-Methylprop-2-enoyl-CoA <=> (S)-3-Hydroxyisobutyryl-CoA. 2-Methylprop-2-enoyl-CoA + H2O <=> (S)-3-Hydroxyisobutyryl-CoA (R04224, EC 4.2.1.17). Catalysed by 3-hydroxyacyl-CoA dehydrogenase / enoyl-CoA hydratase / 3-hydroxybutyryl-CoA epimerase: TQ33_0560; 3-hydroxyacyl-CoA dehydrogenase / enoyl-CoA hydratase / 3-hydroxybutyryl-CoA epimerase / enoyl-CoA isomerase: TQ33_0012.
2-Methylpropanoyl-CoA <=> [Dihydrolipoyllysine-residue (2-methylpropanoyl)transferase] S-(2-methylpropanoyl)dihydrolipoyllysine. 2-Methylpropanoyl-CoA + Enzyme N6-(dihydrolipoyl)lysine <=> CoA + [Dihydrolipoyllysine-residue (2-methylpropanoyl)transferase] S-(2-methylpropanoyl)dihydrolipoyllysine (R02662, EC 2.3.1.168). Catalysed by 2-oxoisovalerate dehydrogenase E2 component (dihydrolipoyl transacylase): TQ33_0954.
(9Z,12Z,15Z)-Octadecatrienoic acid <=> Phosphatidylcholine. Phosphatidylcholine + H2O <=> 1-Acyl-sn-glycero-3-phosphocholine + (9Z,12Z,15Z)-Octadecatrienoic acid (R07859, EC 3.1.1.4). Catalysed by phospholipase A1/A2: TQ33_1802.
(9Z,12Z,15Z)-Octadecatrienoic acid <=> Phosphatidylcholine. Phosphatidylcholine + H2O <=> 2-Acyl-sn-glycero-3-phosphocholine + (9Z,12Z,15Z)-Octadecatrienoic acid (R07860, EC 3.1.1.32). Catalysed by phospholipase A1/A2: TQ33_1802.
Phenylpyruvate <=> 2-Hydroxyphenylacetate. Phenylpyruvate + Oxygen <=> 2-Hydroxyphenylacetate + CO2 (R01372, EC 1.13.11.27). Catalysed by 4-hydroxyphenylpyruvate dioxygenase: TQ33_0928.
D-Phenylalanine <=> Phenylpyruvate. D-Phenylalanine + 2-Oxoglutarate <=> Phenylpyruvate + D-Glutamate (R01582, EC 2.6.1.21). Catalysed by D-alanine transaminase: TQ33_2025.
3-Fumarylpyruvate <=> Fumarate + Pyruvate. 3-Fumarylpyruvate + H2O <=> Fumarate + Pyruvate (R01085, EC 3.7.1.20). Catalysed by fumarylpyruvate hydrolase: TQ33_1800.
L-Phenylalanine <=> L-Tyrosine. Tetrahydrobiopterin + L-Phenylalanine + Oxygen <=> Dihydrobiopterin + L-Tyrosine + H2O (R01795, EC 1.14.16.1). Catalysed by phenylalanine-4-hydroxylase: TQ33_0927.
Itaconate <=> Itaconyl-CoA. ATP + Itaconate + CoA <=> ADP + Orthophosphate + Itaconyl-CoA (R02404, EC 6.2.1.5). Catalysed by succinyl-CoA synthetase alpha subunit: TQ33_0911; succinyl-CoA synthetase beta subunit: TQ33_0910.
2-Aminomuconate <=> gamma-Oxalocrotonate. 2-Aminomuconate + H2O <=> gamma-Oxalocrotonate + Ammonia (R03887, EC 3.5.99.5). Catalysed by 2-aminomuconate deaminase: TQ33_1985.
D-Fructose 6-phosphate <=> D-Fructose 1,6-bisphosphate. Diphosphate + D-Fructose 6-phosphate <=> Orthophosphate + D-Fructose 1,6-bisphosphate (R00764, EC 2.7.1.90). Catalysed by ATP-dependent phosphofructokinase / diphosphate-dependent phosphofructokinase: TQ33_1787.
GTP <=> GMP. GTP + H2O <=> GMP + Diphosphate (R00426, EC 3.6.1.9). Catalysed by nucleoside triphosphate diphosphatase: TQ33_1475.
GTP <=> Guanosine 3'-diphosphate 5'-triphosphate. ATP + GTP <=> AMP + Guanosine 3'-diphosphate 5'-triphosphate (R00429, EC 2.7.6.5). Catalysed by GTP pyrophosphokinase: TQ33_1476; GTP diphosphokinase / guanosine-3',5'-bis(diphosphate) 3'-diphosphatase: TQ33_0159.
Guanosine 3'-diphosphate 5'-triphosphate <=> Guanosine 3',5'-bis(diphosphate). Guanosine 3'-diphosphate 5'-triphosphate + H2O <=> Guanosine 3',5'-bis(diphosphate) + Orthophosphate (R03409, EC 3.6.1.11, 3.6.1.40). Catalysed by exopolyphosphatase / guanosine-5'-triphosphate,3'-diphosphate pyrophosphatase: TQ33_1440.
Guanosine 3',5'-bis(diphosphate) <=> GDP. Guanosine 3',5'-bis(diphosphate) + H2O <=> GDP + Diphosphate (R00336, EC 3.1.7.2). Catalysed by GTP diphosphokinase / guanosine-3',5'-bis(diphosphate) 3'-diphosphatase: TQ33_0159.
GDP <=> GTP. GTP + Pyruvate <=> GDP + Phosphoenolpyruvate (R00430, EC 2.7.1.40). Catalysed by pyruvate kinase: TQ33_0884.
Guanine <=> GMP. GMP + Diphosphate <=> Guanine + 5-Phospho-alpha-D-ribose 1-diphosphate (R01229, EC 2.4.2.8). Catalysed by hypoxanthine phosphoribosyltransferase: TQ33_1358.
Xanthine <=> Xanthosine 5'-phosphate. Xanthosine 5'-phosphate + Diphosphate <=> Xanthine + 5-Phospho-alpha-D-ribose 1-diphosphate (R02142, EC 2.4.2.8). Catalysed by hypoxanthine phosphoribosyltransferase: TQ33_1358.
Xanthosine 5'-phosphate <=> Xanthosine. Xanthosine 5'-phosphate + H2O <=> Xanthosine + Orthophosphate (R02719, EC 3.1.3.5). Catalysed by 5'-nucleotidase: TQ33_0815; 5'/3'-nucleotidase: TQ33_1459.
dGTP <=> dGMP. dGTP + H2O <=> dGMP + Diphosphate (R01855, EC 3.6.1.-). Catalysed by XTP/dITP diphosphohydrolase: TQ33_2139.
Deoxyguanosine <=> dGMP. dGMP + H2O <=> Deoxyguanosine + Orthophosphate (R01968, EC 3.1.3.5). Catalysed by 5'-nucleotidase: TQ33_0815; 5'/3'-nucleotidase: TQ33_1459.
Dihydrofolate <=> Folate. Dihydrofolate + NAD+ <=> Folate + NADH + H+ (R02235, EC 1.5.1.3). Catalysed by dihydrofolate reductase: TQ33_0143.
Folate <=> Tetrahydrofolate. Tetrahydrofolate + 2 NAD+ <=> Folate + 2 NADH + 2 H+ (R00937, EC 1.5.1.3). Catalysed by dihydrofolate reductase: TQ33_0143.
Tetrahydrofolate <=> 10-Formyltetrahydrofolate. L-Methionyl-tRNA + 10-Formyltetrahydrofolate <=> Tetrahydrofolate + N-Formylmethionyl-tRNA (R03940, EC 2.1.2.9). Catalysed by methionyl-tRNA formyltransferase: TQ33_1386, TQ33_2252.
Tetrahydrofolate <=> 5,10-Methenyltetrahydrofolate. 5'-Phosphoribosylglycinamide + 5,10-Methenyltetrahydrofolate + H2O <=> 5'-Phosphoribosyl-N-formylglycinamide + Tetrahydrofolate (R04326, EC 2.1.2.2). Catalysed by phosphoribosylglycinamide formyltransferase 1: TQ33_1361.
Folate <=> Tetrahydrofolate. Tetrahydrofolate + 2 NADP+ <=> Folate + 2 NADPH + 2 H+ (R00940, EC 1.5.1.3). Catalysed by dihydrofolate reductase: TQ33_0143.
Dihydrofolate <=> Folate. Dihydrofolate + NADP+ <=> Folate + NADPH + H+ (R02236, EC 1.5.1.3). Catalysed by dihydrofolate reductase: TQ33_0143.
Thiosulfate <=> Sulfite. Thiosulfate + Cyanide ion <=> Sulfite + Thiocyanate (R01931, EC 2.8.1.1). Catalysed by thiosulfate sulfurtransferase: TQ33_0041, TQ33_0048; thiosulfate sulfurtransferase: TQ33_0998.
P1,P4-Bis(5'-adenosyl)tetraphosphate <=> ADP. P1,P4-Bis(5'-adenosyl)tetraphosphate + H2O <=> 2 ADP (R00125, EC 3.6.1.41). Catalysed by bis(5'-nucleosyl)-tetraphosphatase (symmetrical): TQ33_0163.
AMP <=> Adenine. AMP + H2O <=> Adenine + D-Ribose 5-phosphate (R00182, EC 3.2.2.4). Catalysed by pyrimidine/purine-5'-nucleotide nucleosidase: TQ33_1236.
Adenosine <=> Adenine. Adenosine + Orthophosphate <=> Adenine + alpha-D-Ribose 1-phosphate (R01561, EC 2.4.2.1). Catalysed by purine-nucleoside/S-methyl-5'-thioadenosine phosphorylase / adenosine deaminase: TQ33_1228.
ATP <=> AMP. ATP + H2O <=> AMP + Diphosphate (R00087, EC 3.6.1.9). Catalysed by nucleoside triphosphate diphosphatase: TQ33_1475.
3',5'-Cyclic AMP <=> AMP. 3',5'-Cyclic AMP + H2O <=> AMP (R00191, EC 3.1.4.53). Catalysed by 3',5'-cyclic-AMP phosphodiesterase: TQ33_0527.
dATP <=> dADP. dATP + Pyruvate <=> dADP + Phosphoenolpyruvate (R01138, EC 2.7.1.40). Catalysed by pyruvate kinase: TQ33_0884.
dADP <=> dAMP. ATP + dAMP <=> ADP + dADP (R01547, EC 2.7.4.3). Catalysed by adenylate kinase: TQ33_1269.
dAMP <=> Deoxyadenosine. dAMP + H2O <=> Deoxyadenosine + Orthophosphate (R02088, EC 3.1.3.5). Catalysed by 5'-nucleotidase: TQ33_0815; 5'/3'-nucleotidase: TQ33_1459.
L-Methionine <=> Methanethiol. L-Methionine + H2O <=> Methanethiol + Ammonia + 2-Oxobutanoate (R00654, EC 4.4.1.11). Catalysed by methionine-gamma-lyase: TQ33_1177.
L-Methionine <=> L-Methionine S-oxide. L-Methionine + Thioredoxin disulfide + H2O <=> L-Methionine S-oxide + Thioredoxin (R02025, EC 1.8.4.14). Catalysed by L-methionine (R)-S-oxide reductase: TQ33_0899.
Cob(I)yrinate a,c diamide <=> Adenosyl cobyrinate a,c diamide. Cob(I)yrinate a,c diamide + ATP <=> Adenosyl cobyrinate a,c diamide + Triphosphate (R05220, EC 2.5.1.17). Catalysed by cob(I)alamin adenosyltransferase: TQ33_0772.
IMP <=> Hypoxanthine. IMP + Diphosphate <=> Hypoxanthine + 5-Phospho-alpha-D-ribose 1-diphosphate (R01132, EC 2.4.2.8). Catalysed by hypoxanthine phosphoribosyltransferase: TQ33_1358.
3-Methyl-2-oxobutanoic acid <=> L-Valine. L-Valine + H2O + NAD+ <=> 3-Methyl-2-oxobutanoic acid + Ammonia + NADH + H+ (R01434, EC 1.4.1.9). Catalysed by leucine dehydrogenase: TQ33_1006.
3-Methyl-2-oxobutanoic acid <=> [Dihydrolipoyllysine-residue (2-methylpropanoyl)transferase] S-(2-methylpropanoyl)dihydrolipoyllysine. 3-Methyl-2-oxobutanoic acid + Enzyme N6-(lipoyl)lysine <=> [Dihydrolipoyllysine-residue (2-methylpropanoyl)transferase] S-(2-methylpropanoyl)dihydrolipoyllysine + CO2 (R01701, EC 1.2.4.4). Catalysed by 2-oxoisovalerate dehydrogenase E1 component subunit alpha: TQ33_0956; 2-oxoisovalerate dehydrogenase E1 component subunit beta: TQ33_0955; 2-oxoisovalerate dehydrogenase E1 component: TQ33_0687.
2-Oxobutanoate <=> 2-(alpha-Hydroxypropyl)thiamine diphosphate. 2-Oxobutanoate + Thiamin diphosphate <=> 2-(alpha-Hydroxypropyl)thiamine diphosphate + CO2 (R10996, EC 1.2.4.4). Catalysed by 2-oxoisovalerate dehydrogenase E1 component subunit alpha: TQ33_0956; 2-oxoisovalerate dehydrogenase E1 component subunit beta: TQ33_0955; 2-oxoisovalerate dehydrogenase E1 component: TQ33_0687.
2-(alpha-Hydroxypropyl)thiamine diphosphate <=> Enzyme N6-(S-propyldihydrolipoyl)lysine. 2-(alpha-Hydroxypropyl)thiamine diphosphate + Enzyme N6-(lipoyl)lysine <=> Enzyme N6-(S-propyldihydrolipoyl)lysine + Thiamin diphosphate (R10997, EC 1.2.4.4). Catalysed by 2-oxoisovalerate dehydrogenase E1 component subunit alpha: TQ33_0956; 2-oxoisovalerate dehydrogenase E1 component subunit beta: TQ33_0955; 2-oxoisovalerate dehydrogenase E1 component: TQ33_0687.
(S)-3-Methyl-2-oxopentanoic acid <=> L-Isoleucine. L-Isoleucine + NAD+ + H2O <=> (S)-3-Methyl-2-oxopentanoic acid + Ammonia + NADH + H+ (R02196, EC 1.4.1.9). Catalysed by leucine dehydrogenase: TQ33_1006.
(S)-3-Methyl-2-oxopentanoic acid <=> [Dihydrolipoyllysine-residue (2-methylpropanoyl)transferase] S-(2-methylbutanoyl)dihydrolipoyllysine. (S)-3-Methyl-2-oxopentanoic acid + Enzyme N6-(lipoyl)lysine <=> [Dihydrolipoyllysine-residue (2-methylpropanoyl)transferase] S-(2-methylbutanoyl)dihydrolipoyllysine + CO2 (R04225, EC 1.2.4.4). Catalysed by 2-oxoisovalerate dehydrogenase E1 component subunit alpha: TQ33_0956; 2-oxoisovalerate dehydrogenase E1 component subunit beta: TQ33_0955; 2-oxoisovalerate dehydrogenase E1 component: TQ33_0687.
(S)-2-Methylbutanoyl-CoA <=> [Dihydrolipoyllysine-residue (2-methylpropanoyl)transferase] S-(2-methylbutanoyl)dihydrolipoyllysine. (S)-2-Methylbutanoyl-CoA + Enzyme N6-(dihydrolipoyl)lysine <=> CoA + [Dihydrolipoyllysine-residue (2-methylpropanoyl)transferase] S-(2-methylbutanoyl)dihydrolipoyllysine (R03174, EC 2.3.1.168). Catalysed by 2-oxoisovalerate dehydrogenase E2 component (dihydrolipoyl transacylase): TQ33_0954.
D-Fructose 1-phosphate <=> Glycerone phosphate. D-Fructose 1-phosphate <=> Glycerone phosphate + D-Glyceraldehyde (R02568, EC 4.1.2.13). Catalysed by fructose-bisphosphate aldolase, class II: TQ33_0112.
CTP <=> CMP. CTP + H2O <=> CMP + Diphosphate (R00515, EC 3.6.1.9, 3.6.1.-). Catalysed by nucleoside triphosphate diphosphatase: TQ33_1475; nucleoside triphosphate pyrophosphatase: TQ33_1751.
CMP <=> Cytosine. CMP + H2O <=> Cytosine + D-Ribose 5-phosphate (R00510, EC 3.2.2.10). Catalysed by pyrimidine/purine-5'-nucleotide nucleosidase: TQ33_1236.
CMP <=> Cytidine. CMP + H2O <=> Cytidine + Orthophosphate (R00511, EC 3.1.3.5). Catalysed by 5'-nucleotidase: TQ33_0815; 5'/3'-nucleotidase: TQ33_1459.
CDP <=> CMP. ATP + CMP <=> ADP + CDP (R00512, EC 2.7.4.25). Catalysed by CMP/dCMP kinase: TQ33_1428.
dCTP <=> dUTP. dCTP + H2O <=> dUTP + Ammonia (R02325, EC 3.5.4.13). Catalysed by dCTP deaminase: TQ33_1367.
dUDP <=> dUMP. ATP + dUMP <=> ADP + dUDP (R02098, EC 2.7.4.9). Catalysed by dTMP kinase: TQ33_1053.
D-Lysine <=> 6-Amino-2-oxohexanoate. D-Lysine + 2-Oxo acid <=> 6-Amino-2-oxohexanoate + D-Amino acid (R02851, EC 2.6.1.21). Catalysed by D-alanine transaminase: TQ33_2025.
L-Serine <=> Dehydroalanine. L-Serine <=> Dehydroalanine + H2O (R00590, EC 4.3.1.17). Catalysed by L-serine dehydratase: TQ33_0825.
L-Serine <=> 5,10-Methylenetetrahydromethanopterin. L-Serine + 5,6,7,8-Tetrahydromethanopterin <=> 5,10-Methylenetetrahydromethanopterin + Glycine + H2O (R09099, EC 2.1.2.1). Catalysed by glycine hydroxymethyltransferase: TQ33_1894.
N-Acetyl-D-glucosamine <=> N-Acetyl-alpha-D-glucosamine 1-phosphate. N-Acetyl-D-glucosamine + ATP <=> N-Acetyl-alpha-D-glucosamine 1-phosphate + ADP (R08968, EC 2.7.1.162, 2.7.1.-). Catalysed by N-acetylmuramate 1-kinase: TQ33_0383.
Chitobiose <=> N-Acetyl-D-glucosamine. Chitobiose + H2O <=> 2 N-Acetyl-D-glucosamine (R00022, EC 3.2.1.52). Catalysed by beta-N-acetylhexosaminidase: TQ33_1114.
Uroporphyrinogen I <=> Coproporphyrinogen I. Uroporphyrinogen I <=> Coproporphyrinogen I + 4 CO2 (R04972, EC 4.1.1.37). Catalysed by uroporphyrinogen decarboxylase: TQ33_0358.
Heme <=> Heme O. Heme + H2O + trans,trans-Farnesyl diphosphate <=> Heme O + Diphosphate (R07411, EC 2.5.1.141). Catalysed by heme o synthase: TQ33_0246.
Heme O <=> Heme A. Heme O + H2O + 2 Acceptor <=> Heme A + 2 Reduced acceptor (R07412, EC 1.17.99.9). Catalysed by heme a synthase: TQ33_0245.
Hydroxyproline <=> L-1-Pyrroline-3-hydroxy-5-carboxylate. Hydroxyproline + NAD+ <=> L-1-Pyrroline-3-hydroxy-5-carboxylate + NADH + H+ (R03291, EC 1.5.1.2). Catalysed by pyrroline-5-carboxylate reductase: TQ33_2136.
Hydroxyproline <=> L-1-Pyrroline-3-hydroxy-5-carboxylate. Hydroxyproline + NADP+ <=> L-1-Pyrroline-3-hydroxy-5-carboxylate + NADPH + H+ (R03293, EC 1.5.1.2). Catalysed by pyrroline-5-carboxylate reductase: TQ33_2136.
alpha-D-Ribose 1-phosphate <=> D-Ribose 5-phosphate (R01057, EC 5.4.2.2). Catalysed by phosphomannomutase / phosphoglucomutase: TQ33_0374.
UMP <=> UTP. UTP + H2O <=> UMP + Diphosphate (R00662, EC 3.6.1.9, 3.6.1.-). Catalysed by nucleoside triphosphate diphosphatase: TQ33_1475; nucleoside triphosphate pyrophosphatase: TQ33_1751.
UMP <=> Uridine. UMP + H2O <=> Uridine + Orthophosphate (R00963, EC 3.1.3.5). Catalysed by 5'-nucleotidase: TQ33_0815; 5'/3'-nucleotidase: TQ33_1459.
UMP <=> Uracil. UMP + H2O <=> Uracil + D-Ribose 5-phosphate (R12955, EC 3.2.2.10). Catalysed by pyrimidine/purine-5'-nucleotide nucleosidase: TQ33_1236.
Riboflavin <=> FMN. FMN + H2O <=> Riboflavin + Orthophosphate (R00548, EC 3.1.3.102). Catalysed by FMN hydrolase / 5-amino-6-(5-phospho-D-ribitylamino)uracil phosphatase: TQ33_0083.
Thiamin diphosphate <=> Thiamin monophosphate. Thiamin diphosphate + H2O <=> Thiamin monophosphate + Orthophosphate (R00615, EC 3.6.1.-). Catalysed by ribosome biogenesis GTPase / thiamine phosphate phosphatase: TQ33_1858.
Thiamin diphosphate <=> Thiamin triphosphate. Thiamin diphosphate + ADP <=> Thiamin triphosphate + AMP (R11319, EC 2.7.4.3). Catalysed by adenylate kinase: TQ33_1269.
Inositol 1-phosphate <=> myo-Inositol. Inositol 1-phosphate + H2O <=> myo-Inositol + Orthophosphate (R01185, EC 3.1.3.25). Catalysed by myo-inositol-1(or 4)-monophosphatase: TQ33_0937.
Menaquinone <=> Menaquinol. Menaquinone + H+ + NADH <=> Menaquinol + NAD+ (R02964, EC 1.6.5.2). Catalysed by NAD(P)H dehydrogenase (quinone): TQ33_0717, TQ33_1315.
2-Polyprenyl-6-methoxyphenol <=> 2-Polyprenyl-6-methoxy-1,4-benzoquinone. 2-Polyprenyl-6-methoxyphenol + Oxygen <=> 2-Polyprenyl-6-methoxy-1,4-benzoquinone + H2O (R08773, EC 1.14.13.-). Catalysed by 2-octaprenyl-6-methoxyphenol hydroxylase: TQ33_0124.
2-Polyprenyl-6-methoxy-1,4-benzoquinone <=> 2-Polyprenyl-3-methyl-6-methoxy-1,4-benzoquinone. 2-Polyprenyl-6-methoxy-1,4-benzoquinone + S-Adenosyl-L-methionine <=> 2-Polyprenyl-3-methyl-6-methoxy-1,4-benzoquinone + S-Adenosyl-L-homocysteine (R08774). Catalysed by demethylmenaquinone methyltransferase / 2-methoxy-6-polyprenyl-1,4-benzoquinol methylase: TQ33_0334.
2-Polyprenyl-3-methyl-6-methoxy-1,4-benzoquinone <=> 2-Polyprenyl-3-methyl-5-hydroxy-6-methoxy-1,4-benzoquinone. 2-Polyprenyl-3-methyl-6-methoxy-1,4-benzoquinone + Reduced acceptor + Oxygen <=> 2-Polyprenyl-3-methyl-5-hydroxy-6-methoxy-1,4-benzoquinone + Acceptor + H2O (R08775, EC 1.14.13.-). Catalysed by 3-demethoxyubiquinol 3-hydroxylase: TQ33_2112.
Links Ubiquinol and Ubiquinone. 2 Ubiquinol + Oxygen + 4 H+ <=> 2 Ubiquinone + 2 H2O + 4 H+ (R11325, EC 7.1.1.7). Catalysed by cytochrome bd ubiquinol oxidase subunit I: TQ33_0736; cytochrome bd ubiquinol oxidase subunit II: TQ33_0737.
meso-2,6-Diaminoheptanedioate <=> UDP-N-acetylmuramoyl-L-alanyl-gamma-D-glutamyl-meso-2,6-diaminopimelate. ATP + UDP-N-acetylmuramoyl-L-alanyl-D-glutamate + meso-2,6-Diaminoheptanedioate <=> ADP + Orthophosphate + UDP-N-acetylmuramoyl-L-alanyl-gamma-D-glutamyl-meso-2,6-diaminopimelate (R02788, EC 6.3.2.13). Catalysed by UDP-N-acetylmuramoyl-L-alanyl-D-glutamate--2,6-diaminopimelate ligase: TQ33_1703.
UDP-N-acetylmuramoyl-L-alanyl-gamma-D-glutamyl-meso-2,6-diaminopimelate <=> UDP-N-acetylmuramoyl-L-alanyl-D-glutamyl-6-carboxy-L-lysyl-D-alanyl-D-alanine. ATP + UDP-N-acetylmuramoyl-L-alanyl-gamma-D-glutamyl-meso-2,6-diaminopimelate + D-Alanyl-D-alanine <=> ADP + Orthophosphate + UDP-N-acetylmuramoyl-L-alanyl-D-glutamyl-6-carboxy-L-lysyl-D-alanyl-D-alanine (R04617, EC 6.3.2.10). Catalysed by UDP-N-acetylmuramoyl-tripeptide--D-alanyl-D-alanine ligase: TQ33_1702.
UDP-N-acetylmuramoyl-L-alanyl-D-glutamyl-6-carboxy-L-lysyl-D-alanyl-D-alanine <=> Undecaprenyl-diphospho-N-acetylmuramoyl-L-alanyl-D-glutamyl-meso-2,6-diaminopimeloyl-D-alanyl-D-alanine. UDP-N-acetylmuramoyl-L-alanyl-D-glutamyl-6-carboxy-L-lysyl-D-alanyl-D-alanine + di-trans,poly-cis-Undecaprenyl phosphate <=> UMP + Undecaprenyl-diphospho-N-acetylmuramoyl-L-alanyl-D-glutamyl-meso-2,6-diaminopimeloyl-D-alanyl-D-alanine (R05630, EC 2.7.8.13). Catalysed by phospho-N-acetylmuramoyl-pentapeptide-transferase: TQ33_1701.
